C5-Branched dibasic acid metabolism in an organism or community that the file does not name
Subsystem of Model Exported from COBRA Toolbox (emilpaulitz/PCM), a genome-scale metabolic model of an organism or community that the file does not name. It holds 4 reactions and 3 genes.

- NADH + CO2, carbon dioxide + 2 H+, proton + 2-Oxobutanoate <-> NAD+ + D-erythro-3-Methylmalate in the chloroplast. (2R,3S)-3-methylmalate:NAD+ oxidoreductase (EC 1.1.1.85), encoded by At1g31180 or At1g80560 or At5g14200. Rhea 32715, 32716; KEGG R00994; MetaNetX MNXR106779.
- (R)-2-Methylmalate -> H2O, water + 2-Methylmaleate in the chloroplast. (R)-2-methylmalate hydro-lyase (2-methylmaleate-forming) (EC 4.2.1.35), no gene assigned. Rhea 22332, 22333; KEGG R03896; MetaNetX MNXR148444. Evidence and GPR from Uniprot or BRENDA
- H2O, water + 2-Methylmaleate -> D-erythro-3-Methylmalate in the chloroplast. 2-methylmaleate hydratase; (EC 4.2.1.35), no gene assigned. Rhea 42424, 42425; KEGG R03898; MetaNetX MNXR153206. Evidence and GPR from Uniprot or BRENDA
- H2O, water + Pyruvate + [FA0705] CoA 2:0 [Acetyl coenzyme A] + H+, proton -> CoA + (R)-2-Methylmalate in the chloroplast. rxn05109 (EC 2.3.3.21), no gene assigned. Rhea 19045, 19046; KEGG R07399; MetaNetX MNXR149906. Evidence and GPR from Uniprot or BRENDA